1034347.3 (emmamglass/ProbioticsAndWomensHealth): Tryptophan metabolism
Organism: Robertmurraya massiliosenegalensis JC6
15 reactions and 21 genes.
The model file names no subsystems; reactions are grouped by the subsystem or pathway that their identifiers have in BiGG, VMH, KEGG or MetaCyc, so a group may be only a fragment of its pathway.
Identifiers like hli:HLI_03585 are KEGG genes, often of other species, which seem to stand in for this genome's matching genes.

reaction | equation | compartment | EC | gene rule | PMID
rxn31773_c: Tryptamine:Oxygen Oxidoreductase(Deaminating) | Tryptamine + H2O + O2 → H2O2 + Indoleacetaldehyde + NH3 | cytosol | 1.4.3.22, 1.4.3.4, 1.4.3.6 | hli:HLI_03585 | -
rxn31901_c: Indole-3-acetaldehyde:NAD+ oxidoreductase | H2O + NAD + Indoleacetaldehyde ⇌ Indoleacetate + NADH + 2 H+ | cytosol | 1.2.1.3 | bacq:DOE78_08980 or bon:A361_12885 or bcoh:BC6307_14935 | -
rxn38356_c: 3-Indoleacetonitrile aminohydrolase | 3-Indoleacetonitrile + 2 H2O ⇌ NH3 + Indoleacetate | cytosol | 3.5.5.1 | bgy:BGLY_3044 | -
rxn21114_c: Serotonin Oxidase | Serotonin + H2O + O2 → 5-Hydroxyindoleacetaldehyde + NH3 + H2O2 | cytosol | 1.4.3.4 | hli:HLI_03585 | -
rxn33432_c: 5-Hydroxyindoleacetaldehyde:NAD+ oxidoreductase | H2O + NAD + 5-Hydroxyindoleacetaldehyde ⇌ 5-Hydroxyindoleacetate + NADH + 2 H+ | cytosol | 1.2.1.3 | bacq:DOE78_08980 or bon:A361_12885 or bcoh:BC6307_14935 | -
rxn03358_c: 3-Hydroxykynurenamine:Oxygen Oxidoreductase(Deaminating)(Flavin-Containing) | 3-Hydroxykynurenamine + O2 → Quinoline-4,8-diol + NH3 + H2O2 | cytosol | 1.4.3.4 | hli:HLI_03585 | -
rxn03359_c: 5-Hydroxykynurenamine:Oxygen Oxidoreductase(Deaminating)(Flavin-Containing) | 5-Hydroxykynurenamine + O2 → Quinoline-4,6-diol + NH3 + H2O2 | cytosol | 1.4.3.4 | hli:HLI_03585 | -
rxn03003_c: 2-Amino-3-carboxymuconate semialdehyde carboxy-lyase | 2-Amino-3-carboxymuconate semialdehyde + H+ → 2-Aminomuconate semialdehyde + CO2 | cytosol | 4.1.1.45 | bacq:DOE78_09180 or rhz:RHPLAN_36520 | -
rxn02744_c: 2-Aminomuconate semialdehyde:NAD+ 6-oxidoreductase | 2-Aminomuconate semialdehyde + H2O + NAD ⇌ NADH + 2 H+ + o-Aminomuconate | cytosol | 1.2.1.32 | bacq:DOE78_09215 | -
rxn02743_c: 2-Aminomuconate Aminohydrolase | o-Aminomuconate + H2O → NH3 + 4-Oxalocrotonate | cytosol | 3.5.99.5 | sufl:FIL70_14010 or mmai:sS8_3505 | -
rxn02084_c: Acetyl-CoA:aralkylamine N-acetyltransferase | Acetyl-CoA + Serotonin → N-Acetylserotonin + CoA + H+ | cytosol | 2.3.1.87 | mfo:Metfor_2628 or mpl:Mpal_2108 | -
rxn33618_c: 2-Oxoadipate Dehydrogenase Complex | NAD + CoA + 2-Oxoadipate ⇌ NADH + CO2 + Glutaryl-CoA | cytosol | 1.2.4.2, 1.8.1.4, 2.3.1.61 | bif:N288_12450 or aue:C5O00_03900 | -
rxn38702_c: Indole Acetamide Hydrolase | Indole-3-acetamide + H2O → NH3 + Indoleacetate | cytosol | 3.5.1.4 | lagg:B0E33_10030 or bacq:DOE78_15695 or vei:Veis_0353 | -
rxn16359_c: Anthranilate,Fad:Oxygen Oxidoreductase (3-Hydroxylating) | O2 + Anthranilate + FADH2 → H2O + FAD + 3-Hydroxyanthranilate | cytosol | 1.14.14.8 | pbj:VN24_18680 | -
rxn11962_c: Hydorogen-peroxide:hydrogen-peroxide oxidoreductase | 2 3-Hydroxyanthranilate + 4 O2 → 2 O2- + Cinnavalininate + 2 H2O2 + 2 H+ | cytosol | 1.11.1.21, 1.11.1.6 | gst:HW35_17305 or rsa:RSal33209_0845 or bss:BSUW23_19155 | -